A KEGG organism pathway
Organism: Providencia stuartii 2017-45-35 (Prokaryotes > Bacteria > Enterobacteria > Providencia)
Projected from a reference pathway through KEGG orthologs, so not all of it need apply to this organism.

## Reactions
- 5-Oxopentanoate <=> Glutarate. 5-Oxopentanoate + NAD+ + H2O <=> Glutarate + NADH + H+ (R02401, EC 1.2.1.20). Catalysed by succinate-semialdehyde dehydrogenase / glutarate-semialdehyde dehydrogenase: OI982_15685, OI982_17140.
- Crotonoyl-CoA => (S)-3-Hydroxybutanoyl-CoA. (S)-3-Hydroxybutanoyl-CoA <=> Crotonoyl-CoA + H2O (R03026, EC 4.2.1.17). Catalysed by enoyl-CoA hydratase: OI982_13740; 3-hydroxyacyl-CoA dehydrogenase / enoyl-CoA hydratase / 3-hydroxybutyryl-CoA epimerase: fadJ (OI982_20655); 3-hydroxyacyl-CoA dehydrogenase / enoyl-CoA hydratase / 3-hydroxybutyryl-CoA epimerase / enoyl-CoA isomerase: fadB (OI982_15430).
- (S)-3-Hydroxybutanoyl-CoA <=> Acetoacetyl-CoA. (S)-3-Hydroxybutanoyl-CoA + NAD+ <=> Acetoacetyl-CoA + NADH + H+ (R01975, EC 1.1.1.35). Catalysed by 3-hydroxyacyl-CoA dehydrogenase / enoyl-CoA hydratase / 3-hydroxybutyryl-CoA epimerase: fadJ; 3-hydroxyacyl-CoA dehydrogenase / enoyl-CoA hydratase / 3-hydroxybutyryl-CoA epimerase / enoyl-CoA isomerase: fadB.
- L-Lysine <=> D-Lysine (R00460, EC 5.1.1.10). Catalysed by amino-acid racemase: OI982_03590; amino-acid racemase: alr (OI982_01335).
- (R)-2-Hydroxyglutarate <=> 2-Oxoglutarate (R13036, EC 1.1.-.-). Catalysed by (R)-2-hydroxyglutarate dehydrogenase: OI982_03870.
- [Dihydrolipoyllysine-residue succinyltransferase] S-glutaryldihydrolipoyllysine => Glutaryl-CoA. Glutaryl-CoA + Enzyme N6-(dihydrolipoyl)lysine <=> CoA + [Dihydrolipoyllysine-residue succinyltransferase] S-glutaryldihydrolipoyllysine (R02571, EC 2.3.1.61). Catalysed by 2-oxoglutarate dehydrogenase E2 component (dihydrolipoamide succinyltransferase): odhB (OI982_07055).
- Enzyme N6-(dihydrolipoyl)lysine => Enzyme N6-(lipoyl)lysine. Enzyme N6-(dihydrolipoyl)lysine + NAD+ <=> Enzyme N6-(lipoyl)lysine + NADH + H+ (R07618, EC 1.8.1.4). Catalysed by dihydrolipoyl dehydrogenase: lpdA (OI982_19690).
- D-Lysine <=> 6-Amino-2-oxohexanoate. D-Lysine + 2-Oxo acid <=> 6-Amino-2-oxohexanoate + D-Amino acid (R02851, EC 2.6.1.21). Catalysed by D-alanine transaminase: OI982_00055.

Name of this pathway: Lysine degradation - Providencia stuartii 2017-45-35
KEGG pathway ptha00310
Class: Metabolism > Amino acid metabolism
